A KEGG organism pathway
Organism: Sphingopyxis sp. BSN-002 (Prokaryotes > Bacteria > Alphaproteobacteria > Sphingopyxis)
The steps and any description are KEGG's general ones. This genome's genes are matched to them by orthology.

Genes
* speB (L7H23_04905): (GenBank) agmatinase [K01476; EC 3.5.3.1]
* L7H23_02595: type III PLP-dependent enzyme [K01581; EC 4.1.1.17]
* petA (L7H23_00605): (GenBank) ubiquinol-cytochrome c reductase iron-sulfur subunit [K00411; EC 7.1.1.8]

This pathway is Efferocytosis - Sphingopyxis sp. BSN-002.
KEGG pathway spbs04148
Class: Cellular Processes > Transport and catabolism
